Pathway: Tryptophan metabolism - Klebsiella pneumoniae subsp. pneumoniae KPNIH27
KEGG pathway kpz00380
Organism: Klebsiella pneumoniae subsp. pneumoniae KPNIH27 (Prokaryotes > Bacteria > Enterobacteria > Klebsiella)
Derived from the reference map by orthology, which does not show that the pathway is active here.
Only part of this genome's gene assignments is listed here.
Class: Metabolism > Amino acid metabolism

Reactions:
  3-Hydroxyanthranilate => Cinnavalininate. 2 3-Hydroxyanthranilate + 4 Oxygen <=> Cinnavalininate + 2 Superoxide + 2 Hydrogen peroxide + 2 H+ (R02670, EC 1.11.1.21, 1.11.1.6). Catalysed by catalase: katE (KPNIH27_10385); catalase-peroxidase: KPNIH27_13320.
  2-Oxoadipate => Glutaryl-CoA. 2-Oxoadipate + CoA + NAD+ <=> Glutaryl-CoA + CO2 + NADH + H+ (R01933, EC 1.2.1.-). Catalysed by dihydrolipoyl dehydrogenase: KPNIH27_04065, KPNIH27_04800; 2-oxoglutarate dehydrogenase E2 component (dihydrolipoamide succinyltransferase): KPNIH27_07340.
  Crotonoyl-CoA => (S)-3-Hydroxybutanoyl-CoA. (S)-3-Hydroxybutanoyl-CoA <=> Crotonoyl-CoA + H2O (R03026, EC 4.2.1.17). Catalysed by enoyl-CoA hydratase: KPNIH27_11575; 3-hydroxyacyl-CoA dehydrogenase / enoyl-CoA hydratase / 3-hydroxybutyryl-CoA epimerase: fadJ (KPNIH27_18120); 3-hydroxyacyl-CoA dehydrogenase / enoyl-CoA hydratase / 3-hydroxybutyryl-CoA epimerase / enoyl-CoA isomerase: fadB (KPNIH27_01015).
  (S)-3-Hydroxybutanoyl-CoA => Acetoacetyl-CoA. (S)-3-Hydroxybutanoyl-CoA + NAD+ <=> Acetoacetyl-CoA + NADH + H+ (R01975, EC 1.1.1.35). Catalysed by 3-hydroxyacyl-CoA dehydrogenase / enoyl-CoA hydratase / 3-hydroxybutyryl-CoA epimerase: fadJ; 3-hydroxyacyl-CoA dehydrogenase / enoyl-CoA hydratase / 3-hydroxybutyryl-CoA epimerase / enoyl-CoA isomerase: fadB.
  Acetoacetyl-CoA => Acetyl-CoA. 2 Acetyl-CoA <=> CoA + Acetoacetyl-CoA (R00238, EC 2.3.1.9). Catalysed by acetyl-CoA C-acetyltransferase: KPNIH27_12770, KPNIH27_14525, KPNIH27_21000.
